Cell Envelope Biosynthesis in an organism or community that the file does not name
Subsystem of P3_F11 (Mvgnu/glyclact), a genome-scale metabolic model of an organism or community that the file does not name. It holds 28 reactions and 25 genes.
The model file names no subsystems; reactions are grouped by the subsystem or pathway that their identifiers have in BiGG, VMH, KEGG or MetaCyc, so a group may be only a fragment of its pathway.

1. D-alanine-D-alanine ligase (reversible), EC 6.3.2.4
   2 D-Alanine + ATP <-> ADP + D-Alanyl-D-alanine + H+ + Phosphate  (cytosol)
   Genes: GDKLPKPP_02762

2. UDP-N-acetylmuramoyl-L-alanyl-D-glutamyl-meso-2,6-diaminopimeloyl-D-alanyl-D-alanine synthetase, EC 6.3.2.10
   D-Alanyl-D-alanine + ATP + UDP-N-acetylmuramoyl-L-alanyl-D-gamma-glutamyl-meso-2,6-diaminopimelate -> ADP + H+ + Phosphate + UDP-N-acetylmuramoyl-L-alanyl-D-glutamyl-meso-2,6-diaminopimeloyl-D-alanyl-D-alanine  (cytosol)
   Genes: GDKLPKPP_02761

3. Phospho-N-acetylmuramoyl-pentapeptide-transferase (meso-2,6-diaminopimelate), EC 2.7.8.13
   Undecaprenyl phosphate + UDP-N-acetylmuramoyl-L-alanyl-D-glutamyl-meso-2,6-diaminopimeloyl-D-alanyl-D-alanine -> Undecaprenyl-diphospho-N-acetylmuramoyl-L-alanyl-D-glutamyl-meso-2,6-diaminopimeloyl-D-alanyl-D-alanine + UMP  (cytosol)
   Genes: GDKLPKPP_00303

4. UDP-N-acetylglucosamine-N-acetylmuramyl-(pentapeptide)pyrophosphoryl-undecaprenol N-acetylglucosamine transferase, EC 2.4.1.227
   UDP-N-acetyl-D-glucosamine + Undecaprenyl-diphospho-N-acetylmuramoyl-L-alanyl-D-glutamyl-meso-2,6-diaminopimeloyl-D-alanyl-D-alanine -> H+ + Undecaprenyl-diphospho-N-acetylmuramoyl-(N-acetylglucosamine)-L-ala-D-glu-meso-2,6-diaminopimeloyl-D-ala-D-ala + UDP  (cytosol)
   Genes: GDKLPKPP_00300

5. Fatty-acid-CoA thioesterase (dodecanoate), EC 3.1.2.2
   Dodecanoyl-CoA (n-C12:0CoA) + H2O -> CoA + Dodecanoate (n-C12:0) + H+  (cytosol)

6. Acyl-[acyl-carrier-protein] synthetase  (n-C12:0), EC 6.2.1.
   Acyl carrier protein + ATP + Dodecanoate (n-C12:0) -> AMP + Dodecanoyl-ACP (n-C12:0ACP) + Diphosphate  (cytosol)
   Genes: GDKLPKPP_00221

7. Fatty-acyl-ACP hydrolase, EC 3.1.2.21
   Dodecanoyl-ACP (n-C12:0ACP) + H2O -> Acyl carrier protein + Dodecanoate (n-C12:0) + H+  (cytosol)
   Genes: GDKLPKPP_02860

8. Acyl-[acyl-carrier-protein] synthetase  (n-C14:1), EC 6.2.1.20
   Acyl carrier protein + ATP + Tetradecenoate (n-C14:1) -> AMP + Diphosphate + Cis-tetradec-7-enoyl-[acyl-carrier protein] (n-C14:1)  (cytosol)
   Genes: GDKLPKPP_00221

9. Acyl-[acyl-carrier-protein] synthetase  (n-C16:1)
   Acyl carrier protein + ATP + Hexadecenoate (n-C16:1) -> AMP + Cis-hexadec-9-enoyl-[acyl-carrier protein] (n-C16:1) + Diphosphate  (cytosol)
   Genes: GDKLPKPP_00221

10. Acyl-[acyl-carrier-protein] synthetase  (n-C8:0), EC 6.2.1.
   Acyl carrier protein + ATP + Octanoate (n-C8:0) -> AMP + Octanoyl-ACP (n-C8:0ACP) + Diphosphate  (cytosol)
   Genes: GDKLPKPP_00221

11. Fatty-acyl-ACP hydrolase, EC 3.1.2.21
   H2O + Octanoyl-ACP (n-C8:0ACP) -> Acyl carrier protein + H+ + Octanoate (n-C8:0)  (cytosol)
   Genes: GDKLPKPP_01480

12. Fatty-acid-CoA thioesterase (tetradecanoate), EC 3.1.2.2
   H2O + Tetradecanoyl-CoA (n-C14:0CoA) -> CoA + H+ + Tetradecanoate (n-C14:0)  (cytosol)
   Genes: GDKLPKPP_00527

13. Fatty-acid-CoA thioesterase (hexadecanoate), EC 3.1.2.2, 3.1.2.22
   H2O + Palmitoyl-CoA (n-C16:0CoA) -> CoA + H+ + Hexadecanoate (n-C16:0)  (cytosol)
   Genes: GDKLPKPP_00527

14. Fatty-acid-CoA thioesterase (hexadecenoate)
   H2O + Hexadecenoyl-CoA (n-C16:1CoA) -> CoA + H+ + Hexadecenoate (n-C16:1)  (cytosol)
   Genes: GDKLPKPP_00527

15. Glucosamine-1-phosphate N-acetyltransferase, EC 2.3.1.157, 2.3.1.4
   Acetyl-CoA + D-Glucosamine 1-phosphate -> N-Acetyl-D-glucosamine 1-phosphate + CoA + H+  (cytosol)
   Genes: GDKLPKPP_03825

16. UDP-N-acetylglucosamine diphosphorylase, EC 2.7.7.23
   N-Acetyl-D-glucosamine 1-phosphate + H+ + UTP -> Diphosphate + UDP-N-acetyl-D-glucosamine  (cytosol)
   Genes: GDKLPKPP_03825

17. UDP-N-acetylglucosamine 1-carboxyvinyltransferase, EC 2.5.1.7
   Phosphoenolpyruvate + UDP-N-acetyl-D-glucosamine -> Phosphate + UDP-N-acetyl-3-O-(1-carboxyvinyl)-D-glucosamine  (cytosol)
   Genes: GDKLPKPP_02886 or GDKLPKPP_02918

18. UDP-N-acetylenolpyruvoylglucosamine reductase, EC 1.3.1.98
   H+ + NADPH + UDP-N-acetyl-3-O-(1-carboxyvinyl)-D-glucosamine -> NADP+ + UDP-N-acetylmuramate  (cytosol)
   Genes: GDKLPKPP_00299

19. UDP-N-acetylmuramoyl-L-alanine synthetase, EC 6.3.2.8
   L-Alanine + ATP + UDP-N-acetylmuramate -> ADP + H+ + Phosphate + UDP-N-acetylmuramoyl-L-alanine  (cytosol)
   Genes: GDKLPKPP_01015

20. UDP-N-acetylmuramoyl-L-alanyl-D-glutamate synthetase, EC 6.3.2.9
   ATP + D-Glutamate + UDP-N-acetylmuramoyl-L-alanine -> ADP + H+ + Phosphate + UDP-N-acetylmuramoyl-L-alanyl-D-glutamate  (cytosol)
   Genes: GDKLPKPP_00302

21. UDP-N-acetylmuramoyl-L-alanyl-D-glutamyl-meso-2,6-diaminopimelate synthetase, EC 6.3.2.13
   Meso-2,6-Diaminoheptanedioate + ATP + UDP-N-acetylmuramoyl-L-alanyl-D-glutamate -> ADP + H+ + Phosphate + UDP-N-acetylmuramoyl-L-alanyl-D-gamma-glutamyl-meso-2,6-diaminopimelate  (cytosol)
   Genes: GDKLPKPP_00304

22. UTP-glucose-1-phosphate uridylyltransferase (irreversible), EC 2.7.7.64, 2.7.7.9
   D-Glucose 1-phosphate + H+ + UTP -> Diphosphate + UDPglucose  (cytosol)
   Genes: GDKLPKPP_03014 or GDKLPKPP_03483

23. Glutamine-fructose-6-phosphate transaminase, EC 2.6.1.16
   D-Fructose 6-phosphate + L-Glutamine -> D-Glucosamine 6-phosphate + L-Glutamate  (cytosol)
   Genes: GDKLPKPP_02271 or GDKLPKPP_02800

24. Phosphoglucosamine mutase, EC 5.4.2.10
   D-Glucosamine 1-phosphate <-> D-Glucosamine 6-phosphate  (cytosol)
   Genes: GDKLPKPP_02269

25. Glutamate racemase, EC 5.1.1.3
   D-Glutamate <-> L-Glutamate  (cytosol)
   Genes: GDKLPKPP_00757 or GDKLPKPP_01151

26. Myo-inositol 1-phosphatase, EC 3.1.3.25
   H2O + 1D-myo-Inositol 1-phosphate -> Myo-Inositol + Phosphate  (cytosol)
   Genes: GDKLPKPP_00355

27. Undecaprenyl-diphosphatase
   H2O + Undecaprenyl diphosphate -> H+ + Phosphate + Undecaprenyl phosphate  (cytosol)
   Genes: GDKLPKPP_01618 or GDKLPKPP_02944

Boundary reactions, extracellular space, leaves the system: Undecaprenyl phosphate.

Genes: GDKLPKPP_00221, GDKLPKPP_02762, GDKLPKPP_02860, GDKLPKPP_01480, GDKLPKPP_00527, GDKLPKPP_03825, GDKLPKPP_03014, GDKLPKPP_03483, GDKLPKPP_02271, GDKLPKPP_02800, GDKLPKPP_00757, GDKLPKPP_01151, GDKLPKPP_00355, GDKLPKPP_00303, GDKLPKPP_02269, GDKLPKPP_00304, GDKLPKPP_02886, GDKLPKPP_02918, GDKLPKPP_00300, GDKLPKPP_00302, GDKLPKPP_01015, GDKLPKPP_00299, GDKLPKPP_01618, GDKLPKPP_02944, GDKLPKPP_02761